Model Exported from COBRA Toolbox (emilpaulitz/PCM): Glycolysis / Gluconeogenesis
Organism: Arabidopsis thaliana
14 reactions and 39 genes.

reaction | equation | compartment | EC | gene rule | PMID
2-phospho-D-glycerate hydro-lyase (phosphoenolpyruvate-forming) | 2-Phosphoglycerate ⇌ H2O, water + Phosphoenolpyruvate | chloroplast | 4.2.1.11 | LOC116258325 or lcl_NC_045145.1_prot_XP_031491276.1_2074 | -
acetaldehyde:NAD+ oxidoreductase | H2O, water + NAD+ + Acetaldehyde → NADH + Acetate + 2 H+, proton | chloroplast | 1.2.1.3, 1.2.1.5 | ALDH3I1 [At4g34240] | -
Acetate:CoA ligase (AMP-forming) | Adenosine 5-triphosphate + CoA + Acetate → Diphosphate, Pyrophosphate + Adenosine 5-monophosphate + [FA0705] CoA 2:0 [Acetyl coenzyme A] | chloroplast | 6.2.1.1 | LOC116257751 or lcl_NC_045139.1_prot_XP_031475203.1_2614 or lcl_NC_045144.1_prot_XP_031490583.1_1110 | -
pyruvate:pyruvate acetaldehydetransferase (decarboxylating); | 2 Pyruvate + H+, proton → CO2, carbon dioxide + 2-Acetolactate | chloroplast | 2.2.1.6 | LOC116248091 or LOC116257579 | -
ATP:D-fructose-6-phosphate 1-phosphotransferase | Adenosine 5-triphosphate + H+, proton + D-Fructose 6-phosphate → Adenosine 5-diphosphate + Fructose 1,6-bisphosphate | chloroplast | 2.7.1.11 | LOC116265760 | -
Pyr kinase | Adenosine 5-diphosphate + Phosphoenolpyruvate + H+, proton → Adenosine 5-triphosphate + Pyruvate | chloroplast | 2.7.1.40 | (PKp3 [At1g32440] and (lcl_NC_045138.2_prot_XP_031490651.1_2184 or lcl_NC_045139.1_prot_XP_031475948.1_1795)) or ((lcl_NC_045138.2_prot_XP_031490651.1_2184 or lcl_NC_045139.1_prot_XP_031475948.1_1795) and PKP-BETA1 [At5g52920]) | -
ATP:pyruvate,water phosphotransferase | H2O, water + Adenosine 5-triphosphate + Pyruvate → Orthophosphate + Adenosine 5-monophosphate + Phosphoenolpyruvate + 2 H+, proton | chloroplast | 2.7.9.2 | GRMZM2G412611_T01.CDS | -
alpha-D-Glucose 1-phosphate 1,6-phosphomutase | 2 H+, proton + Glucose 1-phosphate ⇌ alpha-D-Glucose 6-phosphate | chloroplast | 5.4.2.2 | LOC116247917 or lcl_NC_045139.1_prot_XP_031476228.1_3477 or lcl_NC_045139.1_prot_XP_049931925.1_3478 | -
acetaldehyde:NADP+ oxidoreductase | H2O, water + NADP+ + Acetaldehyde → NADPH + Acetate + 2 H+, proton | chloroplast | 1.2.1.4, 1.2.1.5 | - | -
D-glyceraldehyde 3-phosphate:NADP+ oxidoreductase | H2O, water + NADP+ + Glyceraldehyde 3-phosphate → NADPH + 2 H+, proton + 3-Phosphoglycerate | chloroplast | 1.2.1.9, 1.2.1.90 | - | -
D-phosphoglycerate 2,3-phosphomutase | 2-Phosphoglycerate ⇌ 3-Phosphoglycerate | chloroplast | 5.4.2.11, 5.4.2.12 | lcl_NC_045145.1_prot_XP_031491420.2_1385 | -
D-glyceraldehyde-3-phosphate aldose-ketose-isomerase | Glyceraldehyde 3-phosphate ⇌ Dihydroxyacetone phosphate | chloroplast | 5.3.1.1 | LOC116248995 or LOC116260489 | -
D-glucose 1-epimerase | alpha-D-Glucose ⇌ beta-D-Glucose | chloroplast | 5.1.3.3 | GRMZM2G047592_T01.CDS or GRMZM2G047592_T02.CDS or GRMZM2G047592_T03.CDS or GRMZM2G041356_T02.CDS or GRMZM5G898915_T05.CDS or GRMZM2G100452_T01.CDS or GRMZM2G125233_T02.CDS or GRMZM2G092621_T01.CDS or GRMZM2G041356_T01.CDS or GRMZM2G125233_T01.CDS or GRMZM5G898915_T01.CDS or GRMZM2G315401_T02.CDS or GRMZM5G898915_T02.CDS or GRMZM2G315401_T01.CDS or GRMZM2G056629_T01.CDS or GRMZM5G898915_T04.CDS or GRMZM2G056629_T02.CDS or GRMZM2G056629_T03.CDS or GRMZM5G898915_T03.CDS | -
rxn00544 | ThPP, Thiamine pyrophosphate + Acetaldehyde → 2-(alpha-Hydroxyethyl)thiamine diphosphate | chloroplast | 4.1.1.1 | unknown gene | -

Genes: LOC116248091, LOC116257579, LOC116257751, lcl_NC_045139.1_prot_XP_031475203.1_2614, lcl_NC_045144.1_prot_XP_031490583.1_1110, LOC116258325, lcl_NC_045145.1_prot_XP_031491276.1_2074, LOC116265760, LOC116247917, lcl_NC_045139.1_prot_XP_031476228.1_3477, lcl_NC_045139.1_prot_XP_049931925.1_3478, LOC116248995, LOC116260489, lcl_NC_045145.1_prot_XP_031491420.2_1385, PKp3, lcl_NC_045138.2_prot_XP_031490651.1_2184, lcl_NC_045139.1_prot_XP_031475948.1_1795, PKP-BETA1, ALDH3I1, GRMZM2G047592_T01.CDS, GRMZM2G047592_T02.CDS, GRMZM2G047592_T03.CDS, GRMZM2G041356_T02.CDS, GRMZM5G898915_T05.CDS, GRMZM2G100452_T01.CDS, GRMZM2G125233_T02.CDS, GRMZM2G092621_T01.CDS, GRMZM2G041356_T01.CDS, GRMZM2G125233_T01.CDS, GRMZM5G898915_T01.CDS, GRMZM2G315401_T02.CDS, GRMZM5G898915_T02.CDS, GRMZM2G315401_T01.CDS, GRMZM2G056629_T01.CDS, GRMZM5G898915_T04.CDS, GRMZM2G056629_T02.CDS, GRMZM2G056629_T03.CDS, GRMZM5G898915_T03.CDS, GRMZM2G412611_T01.CDS